Pathway: Carbon metabolism - Borreliella andersonii
KEGG pathway band01200
Organism: Borreliella andersonii (Prokaryotes > Bacteria > Spirochaetota > Borreliella)
Derived from the reference map by orthology, which does not show that the pathway is active here.
Only part of this genome's gene assignments is listed here.
Class: Pathway map

Carbon metabolism is the most basic aspect of life. This map presents an overall view of central carbon metabolism, where the number of carbons is shown for each compound denoted by a circle, excluding a cofactor (CoA, CoM, THF, or THMPT) that is replaced by an asterisk. The map contains carbon utilization pathways of glycolysis (map00010), pentose phosphate pathway (map00030), and citrate cycle (map00020), and six known carbon fixation pathways (map00710 and map00720) as well as some pathways of methane metabolism (map00680). The six carbon fixation pathways are: (1) reductive pentose phosphate cycle (Calvin cycle) in plants and cyanobacteria that perform oxygenic photosynthesis, (2) reductive citrate cycle in photosynthetic green sulfur bacteria and some chemolithoautotrophs, (3) 3-hydroxypropionate bi-cycle in photosynthetic green nonsulfur bacteria, two variants of 4-hydroxybutyrate pathways in Crenarchaeota called (4) hydroxypropionate-hydroxybutyrate cycle and (5) dicarboxylate-hydroxybutyrate cycle, and (6) reductive acetyl-CoA pathway in methanogenic bacteria.

Glycolysis, core module involving three-carbon compounds (module M00002, complete in this genome):
(1) Glycerone phosphate <=> D-Glyceraldehyde 3-phosphate. D-Glyceraldehyde 3-phosphate <=> Glycerone phosphate (R01015, EC 5.3.1.1). Catalysed by triosephosphate isomerase (TIM): tpiA (QIA45_00265).
(2) D-Glyceraldehyde 3-phosphate <=> 3-Phospho-D-glyceroyl phosphate. D-Glyceraldehyde 3-phosphate + Orthophosphate + NAD+ <=> 3-Phospho-D-glyceroyl phosphate + NADH + H+ (R01061, EC 1.2.1.12). Catalysed by glyceraldehyde 3-phosphate dehydrogenase (phosphorylating): gap (QIA45_00275).
(3) 3-Phospho-D-glyceroyl phosphate <=> 3-Phospho-D-glycerate. Reaction R01512.
(4) 3-Phospho-D-glycerate <=> 2-Phospho-D-glycerate. 2-Phospho-D-glycerate <=> 3-Phospho-D-glycerate (R01518, EC 5.4.2.11). Catalysed by 2,3-bisphosphoglycerate-dependent phosphoglycerate mutase: gpmA (QIA45_03310).
(5) 2-Phospho-D-glycerate <=> Phosphoenolpyruvate. 2-Phospho-D-glycerate <=> Phosphoenolpyruvate + H2O (R00658, EC 4.2.1.11). Catalysed by enolase 1/2/3: eno (QIA45_01650).
(6) Phosphoenolpyruvate => Pyruvate. ATP + Pyruvate <=> ADP + Phosphoenolpyruvate (R00200, EC 2.7.1.40). Catalysed by pyruvate kinase: pyk (QIA45_01705).

Pentose phosphate pathway, oxidative phase, glucose-6P => ribulose-5P (module M00006, complete in this genome):
(1) beta-D-Glucose 6-phosphate => D-Glucono-1,5-lactone 6-phosphate. beta-D-Glucose 6-phosphate + NADP+ <=> D-Glucono-1,5-lactone 6-phosphate + NADPH + H+ (R02736, EC 1.1.1.363, 1.1.1.49). Catalysed by glucose-6-phosphate 1-dehydrogenase: zwf (QIA45_03200). Alternatively: beta-D-Glucose 6-phosphate + NAD+ <=> D-Glucono-1,5-lactone 6-phosphate + NADH + H+ (R10907, EC 1.1.1.363). Catalysed by glucose-6-phosphate 1-dehydrogenase: zwf.
(2) D-Glucono-1,5-lactone 6-phosphate => 6-Phospho-D-gluconate. D-Glucono-1,5-lactone 6-phosphate + H2O <=> 6-Phospho-D-gluconate (R02035, EC 3.1.1.31). Catalysed by 6-phosphogluconolactonase: pgl (QIA45_01095).
(3) 6-Phospho-D-gluconate => D-Ribulose 5-phosphate. 6-Phospho-D-gluconate + NADP+ <=> D-Ribulose 5-phosphate + CO2 + NADPH + H+ (R01528, EC 1.1.1.44). Catalysed by 6-phosphogluconate dehydrogenase: gnd (QIA45_02785). Alternatively: 6-Phospho-D-gluconate + NAD+ <=> D-Ribulose 5-phosphate + CO2 + NADH + H+ (R10221, EC 1.1.1.343). Catalysed by 6-phosphogluconate dehydrogenase: gnd.

Glycolysis (Embden-Meyerhof pathway), glucose => pyruvate (module M00001, partly present):
(1) alpha-D-Glucose => alpha-D-Glucose 6-phosphate. Reaction R01786 or R02189 or R09085.
(2) alpha-D-Glucose 6-phosphate <=> D-Fructose 6-phosphate (R13199, EC 5.3.1.9). Catalysed by glucose-6-phosphate isomerase: QIA45_03675.
(3) D-Fructose 6-phosphate => D-Fructose 1,6-bisphosphate. ATP + D-Fructose 6-phosphate <=> ADP + D-Fructose 1,6-bisphosphate (R00756, EC 2.7.1.11). Catalysed by 6-phosphofructokinase 1: QIA45_03660.
(4) D-Fructose 1,6-bisphosphate <=> Glycerone phosphate + D-Glyceraldehyde 3-phosphate (R01068, EC 4.1.2.13). Catalysed by fructose-bisphosphate aldolase, class II: fbaA (QIA45_02195).
(5) Glycerone phosphate <=> D-Glyceraldehyde 3-phosphate. Reaction R01015 (tpiA), as in step 1 of module M00002.
(6) D-Glyceraldehyde 3-phosphate <=> 3-Phospho-D-glyceroyl phosphate. Reaction R01061 (gap), as in step 2 of module M00002.
(7) 3-Phospho-D-glyceroyl phosphate <=> 3-Phospho-D-glycerate. Reaction R01512.
(8) 3-Phospho-D-glycerate <=> 2-Phospho-D-glycerate. Reaction R01518 (gpmA), as in step 4 of module M00002.
(9) 2-Phospho-D-glycerate <=> Phosphoenolpyruvate. Reaction R00658 (eno), as in step 5 of module M00002.
(10) Phosphoenolpyruvate => Pyruvate. Reaction R00200 (pyk), as in step 6 of module M00002.

Further reactions:
Acetoacetyl-CoA <=> Acetyl-CoA. 2 Acetyl-CoA <=> CoA + Acetoacetyl-CoA (R00238, EC 2.3.1.9). Catalysed by acetyl-CoA C-acetyltransferase: QIA45_00530.
D-Erythrose 4-phosphate + Glycerone phosphate => Sedoheptulose 1,7-bisphosphate. Sedoheptulose 1,7-bisphosphate <=> Glycerone phosphate + D-Erythrose 4-phosphate (R01829, EC 4.1.2.13). Catalysed by fructose-bisphosphate aldolase, class II: fbaA.
D-Ribose 5-phosphate <=> D-Ribulose 5-phosphate (R01056, EC 5.3.1.6). Catalysed by ribose 5-phosphate isomerase A: rpiA (QIA45_03305).
Glycine => L-Serine. 5,10-Methylenetetrahydrofolate + Glycine + H2O <=> Tetrahydrofolate + L-Serine (R00945, EC 2.1.2.1). Catalysed by glycine hydroxymethyltransferase: glyA (QIA45_02990).
Acetyl phosphate <=> Acetyl-CoA. Acetyl-CoA + Orthophosphate <=> CoA + Acetyl phosphate (R00230, EC 2.3.1.8). Catalysed by phosphate acetyltransferase: pta (QIA45_02930).
D-Ribose 5-phosphate <=> 5-Phospho-alpha-D-ribose 1-diphosphate. ATP + D-Ribose 5-phosphate <=> AMP + 5-Phospho-alpha-D-ribose 1-diphosphate (R01049, EC 2.7.6.1). Catalysed by ribose-phosphate pyrophosphokinase: QIA45_02700.
alpha-D-Glucose 6-phosphate <=> beta-D-Fructose 6-phosphate (R02740, EC 5.3.1.9). Catalysed by glucose-6-phosphate isomerase: QIA45_03675.

Modules complete in this genome:
Glycolysis, core module involving three-carbon compounds (M00002)
PRPP biosynthesis, ribose-5P => PRPP (M00005)
Pentose phosphate pathway, oxidative phase, glucose-6P => ribulose-5P (M00006)
Phosphate acetyltransferase-acetate kinase pathway, acetyl-CoA => acetate (M00579)
